Glutathione metabolism in Streptococcus agalactiae GB00900
Subsystem of AGORA2 Streptococcus agalactiae GB00900, a genome-scale metabolic model of Streptococcus agalactiae GB00900, version 2.01. It holds 5 reactions and 6 genes.

1. Alanyl Aminopeptidase (Cys-Gly), EC 3.4.11.1, 3.4.11.2, 3.4.11.23, 3.4.13.-, 3.4.13.18
   L-cysteinylglycine + H2O -> L-cysteine + Glycine  (cytosol)
   Genes: (QOR44_RS04050 [WP_000631567.1] or SAG0352_RS0100090) or SAG0352_RS0101560
   Rhea 28786; KEGG R00899; MetaNetX MNXR95828

2. Gamma-Glutamylcysteine Synthetase, EC 6.3.2.2
   ATP + L-cysteine + L-glutamate -> ADP + gamma-L-Glutamyl-L-cysteine + H+ + phosphate  (cytosol)
   Genes: SAG0352_RS0110255
   Rhea 13288; KEGG R00894; MetaNetX MNXR100074

3. Glutathione Synthetase, EC 6.3.2.3
   ATP + gamma-L-Glutamyl-L-cysteine + Glycine -> ADP + Reduced glutathione + H+ + phosphate  (cytosol)
   Genes: SAG0352_RS0110255
   Rhea 13560; KEGG R00497; MetaNetX MNXR100450

4. glutathione disulfide reductase, EC 1.8.1.7
   2 Reduced glutathione + NADP+ <-> Oxidized glutathione + H+ + NADPH  (cytosol)
   Genes: SAG0352_RS0102615
   MetaNetX MNXR2826

5. trypanothione:hydroperoxide oxidoreductase
   N1,N8-Bis(glutathionyl)spermidine + Hydroperoxide <-> H2O + ROH + Trypanothione disulfide  (cytosol)
   Genes: WP_000060540.1

Genes: QOR44_RS04050, SAG0352_RS0100090, SAG0352_RS0101560, SAG0352_RS0110255, SAG0352_RS0102615, WP_000060540.1